Aliivibrio_sp_A24_bc68_testmultiplegenomes (TheMEMOLab/SalmonMicrobialGenomeAtlas_SMGA): Inositol phosphate metabolism
Organism: an organism or community that the file does not name
3 reactions and 1 gene.

- H2O + 1D-myo-inositol 1-phosphate(2-) -> myo-inositol + phosphate in the cytosol. Myo-Inositol 1-Phosphatase (EC 3.1.3.25), encoded by Aliivibrio_sp._A24_bc68__testmultiplegenomes.RAST.CDS.2245.
- H2O + 1D-myo-inositol 3-phosphate(2-) -> myo-inositol + phosphate in the cytosol. Myo-Inositol 3-Phosphatase (EC 3.1.3.25), encoded by Aliivibrio_sp._A24_bc68__testmultiplegenomes.RAST.CDS.2245.
- H2O + 1D-myo-inositol 4-phosphate(2-) -> myo-inositol + phosphate in the cytosol. Myo-Inositol 4-Phosphatase (EC 3.1.3.25), encoded by Aliivibrio_sp._A24_bc68__testmultiplegenomes.RAST.CDS.2245.